One subsystem of AGORA2 Citrobacter amalonaticus Y19, a genome-scale metabolic model of Citrobacter amalonaticus Y19, version 2.01: 8 reactions and 14 genes.

- L-cysteinylglycine + H2O -> L-cysteine + Glycine in the cytosol. Alanyl Aminopeptidase (Cys-Gly) (EC 3.4.11.1, 3.4.11.2, 3.4.11.23, 3.4.13.-, 3.4.13.18), encoded by g.240294.CDS.3341 or (g.240294.CDS.1507 or g.240294.CDS.1502) or g.240294.CDS.2987 or g.240294.CDS.1149 or g.240294.CDS.18 or g.240294.CDS.1943 or (g.240294.CDS.818 or g.240294.CDS.18).
- ATP + L-cysteine + L-glutamate -> ADP + gamma-L-Glutamyl-L-cysteine + H+ + phosphate in the cytosol. Gamma-Glutamylcysteine Synthetase (EC 6.3.2.2), encoded by g.240294.CDS.2083.
- ATP + gamma-L-Glutamyl-L-cysteine + Glycine -> ADP + Reduced glutathione + H+ + phosphate in the cytosol. Glutathione Synthetase (EC 6.3.2.3), encoded by g.240294.CDS.340.
- 2 Reduced glutathione + NADP+ <-> Oxidized glutathione + H+ + NADPH in the cytosol. glutathione disulfide reductase (EC 1.8.1.7), encoded by g.240294.CDS.3877 or g.240294.CDS.2586.
- 5-oxoprolinate + ATP + 2 H2O -> ADP + L-glutamate + H+ + phosphate in the cytosol. 5-Oxoproline Amidohydrolase (ATP-Hydrolysing) (Ir) (EC 3.5.2.9), encoded by g.240294.CDS.875.
- L-3-Cyanoalanine + L-glutamate + H+ <-> gamma-Glutamyl-beta-cyanoalanine + H2O in the cytosol. (5-Glutamyl)-peptide:amino-acid 5-glutamyltransferase (EC 2.3.2.2), encoded by g.240294.CDS.250.
- L-3-Cyanoalanine + L-glutamate + 2 H+ -> gamma-Glutamyl-3-aminopropiononitrile + CO2 + H2O in the cytosol. (5-Glutamyl)-peptide:amino-acid 5-glutamyltransferase (EC 2.3.2.2), encoded by g.240294.CDS.250.
- L-cysteinylglycine + L-glutamate -> Reduced glutathione + H2O in the cytosol. Gamma-glutamyltransferase (EC 2.3.2.2), encoded by g.240294.CDS.250.

Subsystem: Glutathione metabolism